One subsystem of Lactobacillus_ruminis (ChildrenGutMicrobialGEMs), a genome-scale metabolic model of Ligilactobacillus ruminis: 14 reactions.

1. Lactose 6-phosphate 6-phosphogalactohydrolase, EC 3.2.1.85
   H2O + Lactose-6-phosphate → 6-Phospho-D-galactose + beta-D-Glucose  (cytosol)

2. D-Galactose 6-phosphate ketol-isomerase, EC 5.3.1.26
   6-Phospho-D-galactose ⇌ D-Tagatose 6-phosphate  (cytosol)

3. ATP:D-tagatose-6-phosphate 1-phosphotransferase, EC 2.7.1.11
   ATP + D-Tagatose 6-phosphate ⇌ ADP + D-Tagatose 1,6-biphosphate  (cytosol)

4. D-Tagatose 1,6-bisphosphate triosephosphate lyase, EC 4.1.2.40
   D-Tagatose 1,6-biphosphate → Glyceraldehyde3-phosphate + Glycerone-phosphate  (cytosol)
   Genes: unknown gene

5. UDPglucose 4-epimerase, EC 5.1.3.2
   UDP-glucose ⇌ UDP-galactose  (cytosol)

6. UDP-D-galactopyranose furanomutase, EC 5.4.99.9
   UDP-galactose ⇌ UDP-D-galacto-1,4-furanose  (cytosol)

7. UTP:alpha-D-hexose-1-phosphate uridylyltransferase, EC 2.7.7.10
   D-Galactose 1-phosphate + UTP ⇌ PPi + UDP-galactose  (cytosol)

8. rxn03838, EC 3.2.1.22
   H2O + Manninotriose → Melibiose + Galactose  (cytosol)

9. ATP:D-galactose 1-phosphotransferase, EC 2.7.1.6
   ATP + Galactose ⇌ ADP + D-Galactose 1-phosphate  (cytosol)

10. alpha-D-Glucoside glucohydrolase, EC 3.2.1.20
   H2O + Melibiose ⇌ D-Glucose + Galactose  (cytosol)

11. a-galactosidase (stachyose), EC 3.2.1.22
   H2O + Stachyose → Melitose + Galactose  (cytosol)

12. Raffinose fructohydrolase, EC 3.2.1.26
   H2O + Melitose → Melibiose + D-Fructose  (cytosol)

13. Raffinose galactohydrolase, EC 3.2.1.22
   H2O + Melitose → Galactose + Sucrose  (cytosol)

14. alpha-D-Glucoside glucohydrolase, EC 3.2.1.10
   H2O + Sucrose → D-Fructose + D-Glucose  (cytosol)

Subsystem: Galactose metabolism